Starch and sucrose metabolism in an organism or community that the file does not name
Subsystem of ModelinRefCondition_pram_c (bgoli/cbmpy-dev), a genome-scale metabolic model of an organism or community that the file does not name. It holds 3 reactions.
The model file names no subsystems; reactions are grouped by the subsystem or pathway that their identifiers have in BiGG, VMH, KEGG or MetaCyc, so a group may be only a fragment of its pathway.

1. glucosylglycerol-phosphate synthase (GGPS), EC 2.4.1.213
   Glycerol 3-phosphate + ADPglucose => ADP + H+ + 2-(beta-D-Glucosyl)-sn-glycerol 3-phosphate  (cytosol)

2. glucosylglycerol 3-phosphatase (GGPP), EC 3.1.3.69
   H2O + 2-(beta-D-Glucosyl)-sn-glycerol 3-phosphate => Phosphate + 2-(beta-D-Glucosyl)-sn-glycerol  (cytosol)

3. alpha-glucosidase (MALT), EC 3.2.1.20
   H2O + Maltose => 2 D-Glucose  (cytosol)